Nucleotide sugars metabolism in Acinetobacter baumannii strain 470.2672
Subsystem of iCN718 strain model 470.2672, a genome-scale metabolic model of Acinetobacter baumannii strain 470.2672. It holds 5 reactions and 1 gene.

- DTTP C10H13N2O14P3 + D-Glucose 1-phosphate + H+ => DTDPglucose + Diphosphate in the cytosol. Glucose-1-phosphate thymidylyltransferase (EC 2.7.7.24), no gene assigned.
- DTDPglucose => DTDP-4-dehydro-6-deoxy-D-glucose + H2O in the cytosol. DTDPglucose 4,6-dehydratase (EC 4.2.1.46), no gene assigned.
- DTDP-4-dehydro-6-deoxy-D-glucose => DTDP-4-dehydro-6-deoxy-L-mannose in the cytosol. DTDP-4-dehydrorhamnose 3,5-epimerase (EC 5.1.3.13), no gene assigned.
- DTDP-4-dehydro-6-deoxy-L-mannose + H+ + Nicotinamide adenine dinucleotide phosphate - reduced => DTDP-L-rhamnose + Nicotinamide adenine dinucleotide phosphate in the cytosol. DTDP-4-dehydrorhamnose reductase (EC 1.1.1.133), no gene assigned.
- DTDPglucose <=> Dtdp-galactose in the cytosol. UDPglucose 4-epimerase, encoded by ABAYE1562.